A KEGG organism pathway
Organism: Leptospirillum ferrooxidans (Prokaryotes > Bacteria > Nitrospirota > Leptospirillum) (part 2 of 5)
Projected from a reference pathway through KEGG orthologs, so not all of it need apply to this organism.

## Reaction sequence 13
(4) GDP <=> GTP. ATP + GDP <=> ADP + GTP (R00330, EC 2.7.4.6). Catalysed by nucleoside-diphosphate kinase: LFE_1045.

## Reaction sequence 14
(1) UMP <=> UDP. ATP + UMP <=> ADP + UDP (R00158, EC 2.7.4.22). Catalysed by uridylate kinase: LFE_2150.
(2) UDP <=> UTP. ATP + UDP <=> ADP + UTP (R00156, EC 2.7.4.6). Catalysed by nucleoside-diphosphate kinase: LFE_1045.
(3) UTP <=> CTP. ATP + UTP + Ammonia <=> ADP + Orthophosphate + CTP (R00571, EC 6.3.4.2). Catalysed by CTP synthase: LFE_0750. Alternatively: ATP + UTP + L-Glutamine + H2O <=> ADP + Orthophosphate + CTP + L-Glutamate (R00573, EC 6.3.4.2). Catalysed by CTP synthase: LFE_0750.
(4) CTP <=> CDP. ATP + CDP <=> ADP + CTP (R00570, EC 2.7.4.6). Catalysed by nucleoside-diphosphate kinase: LFE_1045.

## Reaction sequence 15
(1) Sedoheptulose 7-phosphate <=> D-glycero-beta-D-manno-Heptose 7-phosphate (R05645, EC 5.3.1.28). Catalysed by D-sedoheptulose 7-phosphate isomerase: LFE_2343.
(2) D-glycero-beta-D-manno-Heptose 7-phosphate <=> D-glycero-beta-D-manno-Heptose 1,7-bisphosphate. ATP + D-glycero-beta-D-manno-Heptose 7-phosphate <=> ADP + D-glycero-beta-D-manno-Heptose 1,7-bisphosphate (R05646, EC 2.7.1.167). Catalysed by D-glycero-beta-D-manno-heptose-7-phosphate kinase: pfkB (LFE_0748).
(3) D-glycero-beta-D-manno-Heptose 1,7-bisphosphate <=> D-glycero-beta-D-manno-Heptose 1-phosphate. D-glycero-beta-D-manno-Heptose 1,7-bisphosphate + H2O <=> D-glycero-beta-D-manno-Heptose 1-phosphate + Orthophosphate (R05647, EC 3.1.3.82). Catalysed by D-glycero-D-manno-heptose 1,7-bisphosphate phosphatase: LFE_1428.
(4) D-glycero-beta-D-manno-Heptose 1-phosphate <=> ADP-D-glycero-beta-D-manno-heptose. ATP + D-glycero-beta-D-manno-Heptose 1-phosphate <=> Diphosphate + ADP-D-glycero-beta-D-manno-heptose (R05644, EC 2.7.7.70). Catalysed by D-glycero-beta-D-manno-heptose 1-phosphate adenylyltransferase: LFE_2344.
(5) ADP-D-glycero-beta-D-manno-heptose <=> ADP-L-glycero-beta-D-manno-heptose (R05176, EC 5.1.3.20). Catalysed by ADP-L-glycero-D-manno-heptose 6-epimerase: LFE_0919.

## Reaction sequence 16
(1) L-Aspartate <=> Iminoaspartate. L-Aspartate + Oxygen <=> Iminoaspartate + Hydrogen peroxide (R00481, EC 1.4.3.16). Catalysed by L-aspartate oxidase: LFE_2320.
(2) Iminoaspartate <=> Quinolinate. Quinolinate + 2 H2O + Orthophosphate <=> Iminoaspartate + Glycerone phosphate (R04292, EC 2.5.1.72). Catalysed by quinolinate synthase: LFE_2473.
(3) Quinolinate <=> Nicotinate D-ribonucleotide. Nicotinate D-ribonucleotide + Diphosphate + CO2 <=> Quinolinate + 5-Phospho-alpha-D-ribose 1-diphosphate (R03348, EC 2.4.2.19). Catalysed by nicotinate-nucleotide pyrophosphorylase (carboxylating): LFE_1503.
(4) Nicotinate D-ribonucleotide <=> Deamino-NAD+. ATP + Nicotinate D-ribonucleotide <=> Diphosphate + Deamino-NAD+ (R03005, EC 2.7.7.18). Catalysed by nicotinate-nucleotide adenylyltransferase: LFE_0181.
(5) Deamino-NAD+ <=> NAD+. ATP + Deamino-NAD+ + L-Glutamine + H2O <=> AMP + Diphosphate + NAD+ + L-Glutamate (R00257, EC 6.3.5.1). Catalysed by NAD+ synthase (glutamine-hydrolysing): LFE_1136.

## Reaction sequence 17
(1) L-Valine <=> 3-Methyl-2-oxobutanoic acid. Reaction R01214 (LFE_0188), as in step 5 of reaction sequence 3.
(2) 3-Methyl-2-oxobutanoic acid <=> 2-Dehydropantoate. 5,10-Methylenetetrahydrofolate + 3-Methyl-2-oxobutanoic acid + H2O <=> Tetrahydrofolate + 2-Dehydropantoate (R01226, EC 2.1.2.11). Catalysed by 3-methyl-2-oxobutanoate hydroxymethyltransferase: LFE_1015.
(3) 2-Dehydropantoate <=> (R)-Pantoate. (R)-Pantoate + NADP+ <=> 2-Dehydropantoate + NADPH + H+ (R02472, EC 1.1.1.169). Catalysed by 2-dehydropantoate 2-reductase: LFE_1151.
(4) New starting compound: L-Aspartate <=> beta-Alanine. L-Aspartate <=> beta-Alanine + CO2 (R00489, EC 4.1.1.11, 4.1.1.15). Catalysed by aspartate 1-decarboxylase: LFE_1884; glutamate decarboxylase: LFE_0950.
(5) (R)-Pantoate + beta-Alanine <=> Pantothenate. ATP + (R)-Pantoate + beta-Alanine <=> AMP + Diphosphate + Pantothenate (R02473, EC 6.3.2.1). Catalysed by pantoate--beta-alanine ligase: LFE_0323.

## Reaction sequence 18
(1) Pantothenate <=> D-4'-Phosphopantothenate. ATP + Pantothenate <=> ADP + D-4'-Phosphopantothenate (R03018, EC 2.7.1.33). Catalysed by type III pantothenate kinase: LFE_1501.
(2) D-4'-Phosphopantothenate <=> (R)-4'-Phosphopantothenoyl-L-cysteine. CTP + D-4'-Phosphopantothenate + L-Cysteine <=> CMP + Diphosphate + (R)-4'-Phosphopantothenoyl-L-cysteine (R04231, EC 6.3.2.5). Catalysed by phosphopantothenoylcysteine decarboxylase / phosphopantothenate---cysteine ligase: LFE_0960.
(3) (R)-4'-Phosphopantothenoyl-L-cysteine <=> Pantetheine 4'-phosphate. (R)-4'-Phosphopantothenoyl-L-cysteine <=> Pantetheine 4'-phosphate + CO2 (R03269, EC 4.1.1.36). Catalysed by phosphopantothenoylcysteine decarboxylase / phosphopantothenate---cysteine ligase: LFE_0960.
(4) Pantetheine 4'-phosphate <=> Dephospho-CoA. ATP + Pantetheine 4'-phosphate <=> Diphosphate + Dephospho-CoA (R03035, EC 2.7.7.3). Catalysed by pantetheine-phosphate adenylyltransferase: LFE_1403.
(5) Dephospho-CoA <=> CoA. ATP + Dephospho-CoA <=> ADP + CoA (R00130, EC 2.7.1.24). Catalysed by dephospho-CoA kinase: coaE (LFE_0192).

## Reaction sequence 19
(1) Pimeloyl-[acyl-carrier protein] <=> 8-Amino-7-oxononanoate. Pimeloyl-[acyl-carrier protein] + L-Alanine <=> 8-Amino-7-oxononanoate + Acyl-carrier protein + CO2 (R10124, EC 2.3.1.47). Catalysed by 8-amino-7-oxononanoate synthase: LFE_0970.
(2) New starting compound: Pimeloyl-CoA <=> 8-Amino-7-oxononanoate. Pimeloyl-CoA + L-Alanine <=> 8-Amino-7-oxononanoate + CoA + CO2 (R03210, EC 2.3.1.47). Catalysed by 8-amino-7-oxononanoate synthase: LFE_0970.
(3) 8-Amino-7-oxononanoate <=> 7,8-Diaminononanoate. S-Adenosyl-L-methionine + 8-Amino-7-oxononanoate <=> S-Adenosyl-4-methylthio-2-oxobutanoate + 7,8-Diaminononanoate (R03231, EC 2.6.1.62). Catalysed by adenosylmethionine---8-amino-7-oxononanoate aminotransferase: LFE_1419.
(4) 7,8-Diaminononanoate <=> Dethiobiotin. ATP + 7,8-Diaminononanoate + CO2 <=> ADP + Orthophosphate + Dethiobiotin (R03182, EC 6.3.3.3). Catalysed by dethiobiotin synthetase: LFE_1830.
(5) Dethiobiotin <=> Biotin. Dethiobiotin + Sulfur donor + 2 S-Adenosyl-L-methionine + 2 e- + 2 H+ <=> Biotin + 2 L-Methionine + 2 5'-Deoxyadenosine (R01078, EC 2.8.1.6). Catalysed by biotin synthase: LFE_0972.

## Reaction sequence 20
(1) IMP <=> N6-(1,2-Dicarboxyethyl)-AMP. GTP + IMP + L-Aspartate <=> GDP + Orthophosphate + N6-(1,2-Dicarboxyethyl)-AMP (R01135, EC 6.3.4.4). Catalysed by adenylosuccinate synthase: LFE_2059.
(2) N6-(1,2-Dicarboxyethyl)-AMP <=> AMP. N6-(1,2-Dicarboxyethyl)-AMP <=> Fumarate + AMP (R01083, EC 4.3.2.2). Catalysed by adenylosuccinate lyase: LFE_1142.
(3) AMP <=> ADP. ATP + AMP <=> 2 ADP (R00127, EC 2.7.4.3). Catalysed by adenylate kinase: LFE_0903.
(4) ADP <=> ATP. ATP + NDP <=> ADP + Nucleoside triphosphate (R00331, EC 2.7.4.6). Catalysed by nucleoside-diphosphate kinase: LFE_1045.

## Reaction sequence 21
(1) D-Ribulose 5-phosphate <=> D-Arabinose 5-phosphate. D-Arabinose 5-phosphate <=> D-Ribulose 5-phosphate (R01530, EC 5.3.1.13). Catalysed by arabinose-5-phosphate isomerase: LFE_0752.
(2) D-Arabinose 5-phosphate <=> 3-Deoxy-D-manno-octulosonate 8-phosphate. 3-Deoxy-D-manno-octulosonate 8-phosphate + Orthophosphate <=> Phosphoenolpyruvate + D-Arabinose 5-phosphate + H2O (R03254, EC 2.5.1.55). Catalysed by 2-dehydro-3-deoxyphosphooctonate aldolase (KDO 8-P synthase): LFE_0751.
(3) 3-Deoxy-D-manno-octulosonate 8-phosphate <=> 3-Deoxy-D-manno-octulosonate. 3-Deoxy-D-manno-octulosonate 8-phosphate + H2O <=> 3-Deoxy-D-manno-octulosonate + Orthophosphate (R03350, EC 3.1.3.45). Catalysed by 3-deoxy-D-manno-octulosonate 8-phosphate phosphatase (KDO 8-P phosphatase): LFE_0753.
(4) 3-Deoxy-D-manno-octulosonate <=> CMP-3-deoxy-D-manno-octulosonate. CTP + 3-Deoxy-D-manno-octulosonate <=> Diphosphate + CMP-3-deoxy-D-manno-octulosonate (R03351, EC 2.7.7.38). Catalysed by 3-deoxy-manno-octulosonate cytidylyltransferase (CMP-KDO synthetase): LFE_0749.

## Reaction sequence 22
(1) Tetrahydrofolate <=> 5,10-Methylenetetrahydrofolate. 5,10-Methylenetetrahydrofolate + Glycine + H2O <=> Tetrahydrofolate + L-Serine (R00945, EC 2.1.2.1). Catalysed by glycine hydroxymethyltransferase: LFE_2135.
(2) 5,10-Methylenetetrahydrofolate <=> 5,10-Methenyltetrahydrofolate. 5,10-Methylenetetrahydrofolate + NADP+ <=> 5,10-Methenyltetrahydrofolate + NADPH (R01220, EC 1.5.1.5). Catalysed by methylenetetrahydrofolate dehydrogenase (NADP+) / methenyltetrahydrofolate cyclohydrolase: LFE_1017.
(3) 5,10-Methenyltetrahydrofolate <=> 10-Formyltetrahydrofolate. 5,10-Methenyltetrahydrofolate + H2O <=> 10-Formyltetrahydrofolate + H+ (R01655, EC 3.5.4.9). Catalysed by methylenetetrahydrofolate dehydrogenase (NADP+) / methenyltetrahydrofolate cyclohydrolase: LFE_1017.
(4) 10-Formyltetrahydrofolate <=> Tetrahydrofolate. Tetrahydrofolate + Formate + ATP <=> ADP + Orthophosphate + 10-Formyltetrahydrofolate (R00943, EC 6.3.4.3). Catalysed by formate--tetrahydrofolate ligase: LFE_1949.

## Reaction sequence 23
(1) Glycine + Lipoylprotein <=> [Protein]-S8-aminomethyldihydrolipoyllysine + CO2 (R03425, EC 1.4.4.2). Catalysed by glycine cleavage system P protein (glycine dehydrogenase) subunit 1: LFE_0256; glycine cleavage system P protein (glycine dehydrogenase) subunit 2: LFE_0257.
(2) [Protein]-S8-aminomethyldihydrolipoyllysine + Tetrahydrofolate <=> Dihydrolipoylprotein + 5,10-Methylenetetrahydrofolate + Ammonia (R04125, EC 2.1.2.10). Catalysed by glycine cleavage system T protein (aminomethyltransferase): LFE_0254.
(3) Dihydrolipoylprotein <=> Lipoylprotein. Dihydrolipoylprotein + NAD+ <=> Lipoylprotein + NADH + H+ (R03815, EC 1.8.1.4). Catalysed by dihydrolipoyl dehydrogenase: LFE_0205, LFE_1773.
(4) From the substrate of step 2: Glycine + Tetrahydrofolate <=> Ammonia + 5,10-Methylenetetrahydrofolate. Glycine + Tetrahydrofolate + NAD+ <=> 5,10-Methylenetetrahydrofolate + Ammonia + CO2 + NADH + H+ (R01221, EC 1.4.1.27). Catalysed by glycine cleavage system P protein (glycine dehydrogenase) subunit 1: LFE_0256; glycine cleavage system P protein (glycine dehydrogenase) subunit 2: LFE_0257; dihydrolipoyl dehydrogenase: LFE_0205, LFE_1773; glycine cleavage system T protein (aminomethyltransferase): LFE_0254; glycine cleavage system H protein: LFE_0255.

## Reaction sequence 24
(1) 3-Methyl-2-oxobutanoic acid + Acetyl-CoA <=> alpha-Isopropylmalate. alpha-Isopropylmalate + CoA <=> Acetyl-CoA + 3-Methyl-2-oxobutanoic acid + H2O (R01213, EC 2.3.3.13). Catalysed by 2-isopropylmalate synthase: LFE_1126, LFE_2476.
(2) alpha-Isopropylmalate => (2R,3S)-3-Isopropylmalate. alpha-Isopropylmalate <=> 2-Isopropylmaleate + H2O (R03968, EC 4.2.1.33). Catalysed by 3-isopropylmalate/(R)-2-methylmalate dehydratase large subunit: LFE_0801; 3-isopropylmalate/(R)-2-methylmalate dehydratase small subunit: LFE_0800. Then: (2R,3S)-3-Isopropylmalate <=> 2-Isopropylmaleate + H2O (R04001, EC 4.2.1.33). Catalysed by 3-isopropylmalate/(R)-2-methylmalate dehydratase large subunit: LFE_0801; 3-isopropylmalate/(R)-2-methylmalate dehydratase small subunit: LFE_0800.
(3) (2R,3S)-3-Isopropylmalate <=> 4-Methyl-2-oxopentanoate. (2R,3S)-3-Isopropylmalate + NAD+ <=> (2S)-2-Isopropyl-3-oxosuccinate + NADH + H+ (R04426, EC 1.1.1.85). Catalysed by 3-isopropylmalate dehydrogenase: LFE_2475. Then: 4-Methyl-2-oxopentanoate + CO2 <=> (2S)-2-Isopropyl-3-oxosuccinate (R01652). Non-enzymatic.

## Reaction sequence 25 (genes listed for only part of it)
(1) Acetyl-CoA <=> Malonyl-CoA. ATP + Acetyl-CoA + HCO3- <=> ADP + Orthophosphate + Malonyl-CoA (R00742, EC 6.4.1.2). Catalysed by acetyl-CoA carboxylase, biotin carboxylase subunit: LFE_0955; acetyl-CoA carboxylase carboxyl transferase subunit alpha: LFE_1188; acetyl-CoA carboxylase carboxyl transferase subunit beta: LFE_0690; acetyl-CoA carboxylase biotin carboxyl carrier protein: LFE_0956.
(2) Malonyl-CoA <=> Malonyl-[acyl-carrier protein]. Malonyl-CoA + Acyl-carrier protein <=> CoA + Malonyl-[acyl-carrier protein] (R01626, EC 2.3.1.39). Catalysed by [acyl-carrier-protein] S-malonyltransferase: LFE_1937.
(3) From the substrate of step 1: Acetyl-CoA <=> Acetyl-[acyl-carrier protein]. Reaction R01624. No gene is listed for this step.
(4) Acetyl-[acyl-carrier protein] + Malonyl-[acyl-carrier protein] <=> Acetoacetyl-[acp]. Reaction R04355 (LFE_1934), as in step 1 of reaction sequence 1.
* Alternative to steps 3-4: Acetyl-CoA + Malonyl-[acyl-carrier protein] <=> Acetoacetyl-[acp]. Acetyl-CoA + Malonyl-[acyl-carrier protein] <=> Acetoacetyl-[acp] + CoA + CO2 (R10707, EC 2.3.1.180). Catalysed by 3-oxoacyl-[acyl-carrier-protein] synthase III: LFE_0036, LFE_1938.

## Reaction sequence 26
(1) D-Glucose 1-phosphate <=> dTDP-glucose. dTTP + D-Glucose 1-phosphate <=> Diphosphate + dTDP-glucose (R02328, EC 2.7.7.24). Catalysed by glucose-1-phosphate thymidylyltransferase: LFE_0803.
(2) dTDP-glucose <=> dTDP-4-oxo-6-deoxy-D-glucose. dTDP-glucose <=> dTDP-4-oxo-6-deoxy-D-glucose + H2O (R06513, EC 4.2.1.46). Catalysed by dTDP-glucose 4,6-dehydratase: LFE_0802.
(3) dTDP-4-oxo-6-deoxy-D-glucose <=> dTDP-4-dehydro-beta-L-rhamnose (R06514, EC 5.1.3.13). Catalysed by dTDP-4-dehydrorhamnose 3,5-epimerase: LFE_0804, LFE_1343, LFE_1345.
(4) dTDP-4-dehydro-beta-L-rhamnose <=> dTDP-L-rhamnose. dTDP-L-rhamnose + NADP+ <=> dTDP-4-dehydro-beta-L-rhamnose + NADPH + H+ (R02777, EC 1.1.1.133). Catalysed by dTDP-4-dehydrorhamnose reductase: LFE_0913, LFE_1342.

## Reaction sequence 27 (genes listed for only part of it)
(1) D-Glucose 1-phosphate <=> UDP-glucose. UTP + D-Glucose 1-phosphate <=> Diphosphate + UDP-glucose (R00289, EC 2.7.7.9). Catalysed by UTP--glucose-1-phosphate uridylyltransferase: galU (LFE_0193).
(2) UDP-glucose <=> Amylose. Reaction R00292. No gene is listed for this step.
(3) From the substrate of step 1: D-Glucose 1-phosphate <=> ADP-glucose. ATP + D-Glucose 1-phosphate <=> Diphosphate + ADP-glucose (R00948, EC 2.7.7.27). Catalysed by glucose-1-phosphate adenylyltransferase: LFE_2203.
(4) ADP-glucose <=> Amylose. ADP-glucose + Amylose <=> ADP + Amylose (R02421, EC 2.4.1.21). Catalysed by starch synthase: LFE_1099.
(5) Amylose <=> Starch (R02110, EC 2.4.1.18). Catalysed by 1,4-alpha-glucan branching enzyme: LFE_2208.

## Reaction sequence 28
(1) L-Glutamate <=> L-Glutamyl 5-phosphate. ATP + L-Glutamate <=> ADP + L-Glutamyl 5-phosphate (R00239, EC 2.7.2.11). Catalysed by glutamate 5-kinase: LFE_0179.
(2) L-Glutamyl 5-phosphate <=> L-Glutamate 5-semialdehyde. L-Glutamate 5-semialdehyde + Orthophosphate + NADP+ <=> L-Glutamyl 5-phosphate + NADPH + H+ (R03313, EC 1.2.1.41). Catalysed by glutamate-5-semialdehyde dehydrogenase: LFE_0180.
(3) L-Glutamate 5-semialdehyde <=> (S)-1-Pyrroline-5-carboxylate. L-Glutamate 5-semialdehyde <=> (S)-1-Pyrroline-5-carboxylate + H2O (R03314). Non-enzymatic.
(4) (S)-1-Pyrroline-5-carboxylate <=> L-Proline. L-Proline + NADP+ <=> (S)-1-Pyrroline-5-carboxylate + NADPH + H+ (R01251, EC 1.5.1.2). Catalysed by pyrroline-5-carboxylate reductase: LFE_1778.

## Reaction sequence 29
(1) alpha-D-Glucose <=> alpha-D-Glucose 6-phosphate. ATP + alpha-D-Glucose <=> ADP + alpha-D-Glucose 6-phosphate (R01786, EC 2.7.1.2). Catalysed by glucokinase: LFE_0834.
(2) alpha-D-Glucose 6-phosphate <=> D-Glucose 1-phosphate. D-Glucose 1-phosphate <=> alpha-D-Glucose 6-phosphate (R00959, EC 5.4.2.2). Catalysed by phosphoglucomutase: LFE_1817; phosphomannomutase / phosphoglucomutase: LFE_1649.
(3) D-Glucose 1-phosphate <=> UDP-glucose. Reaction R00289 (galU), as in step 1 of reaction sequence 27.

## Reaction sequence 30 (genes listed for only part of it)
(1) Pyruvate + Thiamin diphosphate => 2-(alpha-Hydroxyethyl)thiamine diphosphate. Pyruvate + Thiamin diphosphate <=> 2-(alpha-Hydroxyethyl)thiamine diphosphate + CO2 (R00014, EC 2.2.1.6). Catalysed by acetolactate synthase I/II/III large subunit: LFE_2481; acetolactate synthase I/III small subunit: LFE_2480.
(2) 2-(alpha-Hydroxyethyl)thiamine diphosphate + Enzyme N6-(lipoyl)lysine => [Dihydrolipoyllysine-residue acetyltransferase] S-acetyldihydrolipoyllysine + Thiamin diphosphate. Reaction R03270. No gene is listed for this step.
(3) [Dihydrolipoyllysine-residue acetyltransferase] S-acetyldihydrolipoyllysine => Acetyl-CoA + Enzyme N6-(dihydrolipoyl)lysine. Reaction R02569. No gene is listed for this step.
* Alternative to steps 1-3: Pyruvate <=> Acetyl-CoA. Pyruvate + CoA + NAD+ <=> Acetyl-CoA + CO2 + NADH + H+ (R00209, EC 1.2.1.104). Catalysed by dihydrolipoyl dehydrogenase: LFE_0205, LFE_1773. Alternatively: 2 Reduced ferredoxin + Acetyl-CoA + CO2 + 2 H+ <=> 2 Oxidized ferredoxin + Pyruvate + CoA (R01196, EC 1.2.7.1). Catalysed by pyruvate ferredoxin oxidoreductase alpha subunit: LFE_0043, LFE_2333, LFE_2339; pyruvate ferredoxin oxidoreductase beta subunit: LFE_0042, LFE_2332, LFE_2338; pyruvate ferredoxin oxidoreductase delta subunit: LFE_2330; pyruvate ferredoxin oxidoreductase gamma subunit: LFE_0044, LFE_2331, LFE_2337.
(4) Enzyme N6-(dihydrolipoyl)lysine <=> Enzyme N6-(lipoyl)lysine. Enzyme N6-(dihydrolipoyl)lysine + NAD+ <=> Enzyme N6-(lipoyl)lysine + NADH + H+ (R07618, EC 1.8.1.4). Catalysed by dihydrolipoyl dehydrogenase: LFE_0205, LFE_1773.

## Reaction sequence 31
(1) Phosphatidate <=> CDP-diacylglycerol. CTP + Phosphatidate <=> Diphosphate + CDP-diacylglycerol (R01799, EC 2.7.7.41). Catalysed by phosphatidate cytidylyltransferase: LFE_1946.
(2) CDP-diacylglycerol <=> Phosphatidylserine. CDP-diacylglycerol + L-Serine <=> CMP + Phosphatidylserine (R01800, EC 2.7.8.8). Catalysed by CDP-diacylglycerol---serine O-phosphatidyltransferase: LFE_2477.
(3) Phosphatidylserine <=> Phosphatidylethanolamine. Phosphatidylserine <=> Phosphatidylethanolamine + CO2 (R02055, EC 4.1.1.65). Catalysed by phosphatidylserine decarboxylase: LFE_2478.

## Reaction sequence 32
(1) Carbamoyl phosphate + L-Ornithine <=> L-Citrulline. Carbamoyl phosphate + L-Ornithine <=> Orthophosphate + L-Citrulline (R01398, EC 2.1.3.3). Catalysed by ornithine carbamoyltransferase: LFE_2115.
(2) L-Citrulline + L-Aspartate <=> N-(L-Arginino)succinate. ATP + L-Citrulline + L-Aspartate <=> AMP + Diphosphate + N-(L-Arginino)succinate (R01954, EC 6.3.4.5). Catalysed by argininosuccinate synthase: LFE_2114.
(3) N-(L-Arginino)succinate <=> L-Arginine + Fumarate. N-(L-Arginino)succinate <=> Fumarate + L-Arginine (R01086, EC 4.3.2.1). Catalysed by argininosuccinate lyase: LFE_2113.

## Reaction sequence 33
(1) D-Fructose 6-phosphate <=> D-Mannose 6-phosphate. D-Mannose 6-phosphate <=> D-Fructose 6-phosphate (R00772, EC 5.3.1.8). Catalysed by mannose-1-phosphate guanylyltransferase / mannose-6-phosphate isomerase: LFE_1648.
(2) D-Mannose 6-phosphate <=> D-Mannose 1-phosphate (R01818, EC 5.4.2.8). Catalysed by phosphomannomutase / phosphoglucomutase: LFE_1649.
(3) D-Mannose 1-phosphate <=> GDP-mannose. GTP + D-Mannose 1-phosphate <=> Diphosphate + GDP-mannose (R00885, EC 2.7.7.13). Catalysed by mannose-1-phosphate guanylyltransferase: LFE_2351; mannose-1-phosphate guanylyltransferase / mannose-6-phosphate isomerase: LFE_1648.

## Reaction sequence 34
(1) L-Serine <=> O-Acetyl-L-serine. L-Serine + Acetyl-CoA <=> O-Acetyl-L-serine + CoA (R00586, EC 2.3.1.30). Catalysed by serine O-acetyltransferase: LFE_1414.
(2) O-Acetyl-L-serine + Hydrogen sulfide <=> L-Cysteine. O-Acetyl-L-serine + Hydrogen sulfide <=> L-Cysteine + Acetate (R00897, EC 2.5.1.47). Catalysed by cysteine synthase: LFE_1741.

## Reaction sequence 35
(1) Acetyl-CoA <=> Acetyl phosphate. Acetyl-CoA + Orthophosphate <=> CoA + Acetyl phosphate (R00230, EC 2.3.1.8). Catalysed by phosphate acetyltransferase: LFE_0045.
(2) Acetyl phosphate <=> Acetate. ATP + Acetate <=> ADP + Acetyl phosphate (R00315, EC 2.7.2.1). Catalysed by acetate kinase: LFE_1820.

## Reaction sequence 36
(1) Phosphoenolpyruvate + CO2 <=> Oxaloacetate. Orthophosphate + Oxaloacetate <=> H2O + Phosphoenolpyruvate + CO2 (R00345, EC 4.1.1.31). Catalysed by phosphoenolpyruvate carboxylase: LFE_2373.
(2) Oxaloacetate <=> (S)-Malate. (S)-Malate + NAD+ <=> Oxaloacetate + NADH + H+ (R00342, EC 1.1.1.37). Catalysed by malate dehydrogenase: LFE_1495.

## Reaction sequence 37
(1) Thiosulfate <=> Tetrathionate. 2 Thiosulfate + 2 Ferricytochrome c <=> Tetrathionate + 2 Ferrocytochrome c (R00029, EC 1.8.2.2). Catalysed by thiosulfate dehydrogenase: LFE_1997, LFE_2301, LFE_2313, LFE_2314.
(2) Tetrathionate <=> Sulfur + Thiosulfate + Sulfate. Tetrathionate + H2O <=> Thiosulfate + Sulfur + Sulfate + H+ (R13400, EC 3.12.1.-). Catalysed by tetrathionate hydrolase: LFE_1923.

## Reaction sequence 38
(1) UDP-glucose <=> UDP-alpha-D-galactose (R00291, EC 5.1.3.2). Catalysed by UDP-glucose 4-epimerase: epsS (LFE_0945), LFE_1704.
(2) UDP-alpha-D-galactose <=> UDP-alpha-D-galactofuranose (R00505, EC 5.4.99.9). Catalysed by UDP-galactopyranose mutase: LFE_2244.

## Reaction sequence 39 (genes listed for only part of it)
(1) CO2 + D-Ribulose 1,5-bisphosphate <=> 3-Phospho-D-glycerate. D-Ribulose 1,5-bisphosphate + CO2 + H2O <=> 2 3-Phospho-D-glycerate (R00024, EC 4.1.1.39). Catalysed by ribulose-bisphosphate carboxylase large chain: LFE_2466.
(2) 3-Phospho-D-glycerate <=> 3-Phospho-D-glyceroyl phosphate. ATP + 3-Phospho-D-glycerate <=> ADP + 3-Phospho-D-glyceroyl phosphate (R01512, EC 2.7.2.3). Catalysed by phosphoglycerate kinase: LFE_0053.
(3) 3-Phospho-D-glyceroyl phosphate <=> D-Glyceraldehyde 3-phosphate. D-Glyceraldehyde 3-phosphate + Orthophosphate + NAD+ <=> 3-Phospho-D-glyceroyl phosphate + NADH + H+ (R01061, EC 1.2.1.12). Catalysed by glyceraldehyde 3-phosphate dehydrogenase (phosphorylating): LFE_0052.
(4) D-Glyceraldehyde 3-phosphate <=> Glycerone phosphate (R01015, EC 5.3.1.1). Catalysed by triosephosphate isomerase (TIM): LFE_0046.
(5) D-Glyceraldehyde 3-phosphate + Glycerone phosphate <=> D-Fructose 1,6-bisphosphate. D-Fructose 1,6-bisphosphate <=> Glycerone phosphate + D-Glyceraldehyde 3-phosphate (R01068, EC 4.1.2.13). Catalysed by fructose-bisphosphate aldolase, class II: LFE_2207; fructose-bisphosphate aldolase / 6-deoxy-5-ketofructose 1-phosphate synthase: LFE_2179.
(6) D-Fructose 1,6-bisphosphate <=> D-Fructose 6-phosphate. D-Fructose 1,6-bisphosphate + H2O <=> D-Fructose 6-phosphate + Orthophosphate (R00762, EC 3.1.3.11). Catalysed by fructose-1,6-bisphosphatase I: LFE_2043.
(7) D-Fructose 6-phosphate + D-Glyceraldehyde 3-phosphate <=> D-Erythrose 4-phosphate + D-Xylulose 5-phosphate. Reaction R01067 (LFE_0836), as in step 8 of reaction sequence 2.
(8) D-Erythrose 4-phosphate + Glycerone phosphate <=> Sedoheptulose 1,7-bisphosphate. Sedoheptulose 1,7-bisphosphate <=> Glycerone phosphate + D-Erythrose 4-phosphate (R01829, EC 4.1.2.13). Catalysed by fructose-bisphosphate aldolase, class II: LFE_2207.
(9) From the product of step 7: D-Erythrose 4-phosphate + D-Fructose 6-phosphate <=> Sedoheptulose 7-phosphate + D-Glyceraldehyde 3-phosphate. Reaction R08575 (LFE_1771), as in step 7 of reaction sequence 2.
(10) From the product of step 8: Sedoheptulose 1,7-bisphosphate <=> Sedoheptulose 7-phosphate. Reaction R01845. No gene is listed for this step.
(11) Sedoheptulose 7-phosphate + D-Glyceraldehyde 3-phosphate <=> D-Ribose 5-phosphate + D-Xylulose 5-phosphate. Reaction R01641 (LFE_0836), as in step 6 of reaction sequence 2.
(12) D-Ribose 5-phosphate <=> D-Ribulose 5-phosphate. Reaction R01056 (LFE_2134), as in step 5 of reaction sequence 2.
(13) From the product of step 11: D-Xylulose 5-phosphate <=> D-Ribulose 5-phosphate. Reaction R01529 (LFE_2169), as in step 4 of reaction sequence 2.
(14) D-Ribulose 5-phosphate <=> D-Ribulose 1,5-bisphosphate. Reaction R01523. No gene is listed for this step.

## Reaction sequence 40 (genes listed for only part of it)
(1) Uroporphyrinogen III <=> Precorrin 2. 2 S-Adenosyl-L-methionine + Uroporphyrinogen III <=> 2 S-Adenosyl-L-homocysteine + Precorrin 2 (R03194, EC 2.1.1.107). Catalysed by uroporphyrinogen III methyltransferase / synthase: LFE_0647.
(2) Precorrin 2 <=> Sirohydrochlorin. Precorrin 2 + NAD+ <=> Sirohydrochlorin + NADH + H+ (R03947, EC 1.3.1.76). Catalysed by precorrin-2 dehydrogenase: LFE_0038.
(3) Sirohydrochlorin <=> Cobalt-sirohydrochlorin. Sirohydrochlorin + Cobalt ion <=> Cobalt-sirohydrochlorin + 2 H+ (R05807, EC 4.99.1.3). Catalysed by sirohydrochlorin cobaltochelatase: cbiX (LFE_1750).
(4) Cobalt-sirohydrochlorin <=> Cobalt-factor III. Cobalt-sirohydrochlorin + S-Adenosyl-L-methionine <=> Cobalt-factor III + S-Adenosyl-L-homocysteine (R05808, EC 2.1.1.151). Catalysed by precorrin-2/cobalt-factor-2 C20-methyltransferase: LFE_0982.
(5) Cobalt-factor III <=> Cobalt-precorrin 4. S-Adenosyl-L-methionine + Cobalt-factor III + Reduced acceptor <=> S-Adenosyl-L-homocysteine + Cobalt-precorrin 4 + Acceptor (R11580, EC 2.1.1.272). Catalysed by precorrin-3B C17-methyltransferase / cobalt-factor III methyltransferase: LFE_2448.
(6) Cobalt-precorrin 4 <=> Cobalt-precorrin 5A. Cobalt-precorrin 4 + S-Adenosyl-L-methionine <=> Cobalt-precorrin 5A + S-Adenosyl-L-homocysteine (R05810, EC 2.1.1.271). Catalysed by precorrin-4/cobalt-precorrin-4 C11-methyltransferase: LFE_0984.
(7) Cobalt-precorrin 5A <=> Cobalt-precorrin 5B. Cobalt-precorrin 5A + H2O <=> Cobalt-precorrin 5B + Acetaldehyde (R07772, EC 3.7.1.12). Catalysed by cobalt-precorrin 5A hydrolase: cbiG (LFE_2446).
(8) Cobalt-precorrin 5B <=> Cobalt-precorrin 6. Cobalt-precorrin 5B + S-Adenosyl-L-methionine <=> Cobalt-precorrin 6 + S-Adenosyl-L-homocysteine (R07773, EC 2.1.1.195). Catalysed by cobalt-precorrin-5B (C1)-methyltransferase: cbiD (LFE_2443).
(9) Cobalt-precorrin 6 <=> Cobalt-dihydro-precorrin 6. Reaction R05812. No gene is listed for this step.
(10) Cobalt-dihydro-precorrin 6 <=> Cobalt-precorrin 7. Cobalt-dihydro-precorrin 6 + S-Adenosyl-L-methionine <=> Cobalt-precorrin 7 + S-Adenosyl-L-homocysteine + CO2 (R07774, EC 2.1.1.196). Catalysed by precorrin-6B C5,15-methyltransferase / cobalt-precorrin-6B C5,C15-methyltransferase: cbiE (LFE_2444).
(11) Cobalt-precorrin 7 <=> Cobalt-precorrin 8. Cobalt-precorrin 7 + S-Adenosyl-L-methionine <=> Cobalt-precorrin 8 + S-Adenosyl-L-homocysteine (R07775, EC 2.1.1.289). Catalysed by precorrin-6B C5,15-methyltransferase / cobalt-precorrin-6B C5,C15-methyltransferase: cbiE.
(12) Cobalt-precorrin 8 <=> Cobyrinate (R05814, EC 5.4.99.60). Catalysed by precorrin-8X/cobalt-precorrin-8 methylmutase: cbiC (LFE_1456).
(13) Cobyrinate <=> Cob(II)yrinate a,c diamide. Cobyrinate + 2 L-Glutamine + 2 ATP + 2 H2O <=> Cob(II)yrinate a,c diamide + 2 L-Glutamate + 2 ADP + 2 Orthophosphate (R05815, EC 6.3.5.11). Catalysed by cobyrinic acid a,c-diamide synthase: cbiA (LFE_1457).

## Reaction sequence 41 (genes listed for only part of it)
(1) Acetyl-CoA + Oxaloacetate <=> Citrate. Reaction R00351. No gene is listed for this step.
(2) Citrate <=> Isocitrate. Citrate <=> cis-Aconitate + H2O (R01325, EC 4.2.1.3). Catalysed by aconitate hydratase: LFE_1805. Then: Isocitrate <=> cis-Aconitate + H2O (R01900, EC 4.2.1.3). Catalysed by aconitate hydratase: LFE_1805. Alternatively: Citrate <=> Isocitrate (R01324, EC 4.2.1.3). Catalysed by aconitate hydratase: LFE_1805.
(3) Isocitrate <=> 2-Oxoglutarate. Isocitrate + NADP+ <=> Oxalosuccinate + NADPH + H+ (R01899, EC 1.1.1.42). Catalysed by isocitrate dehydrogenase: LFE_1745. Then: Oxalosuccinate <=> 2-Oxoglutarate + CO2 (R00268, EC 1.1.1.42). Catalysed by isocitrate dehydrogenase: LFE_1745. Alternatively: Isocitrate + NADP+ <=> 2-Oxoglutarate + CO2 + NADPH + H+ (R00267, EC 1.1.1.42). Catalysed by isocitrate dehydrogenase: LFE_1745. Alternatively: Isocitrate + NAD+ <=> 2-Oxoglutarate + CO2 + NADH + H+ (R00709, EC 1.1.1.41). Catalysed by isocitrate dehydrogenase (NAD+): LFE_0769.
(4) 2-Oxoglutarate + Enzyme N6-(lipoyl)lysine => [Dihydrolipoyllysine-residue succinyltransferase] S-succinyldihydrolipoyllysine. Reaction R00621 then R03316 or R01700. No gene is listed for this step.
(5) [Dihydrolipoyllysine-residue succinyltransferase] S-succinyldihydrolipoyllysine => Succinyl-CoA + Enzyme N6-(dihydrolipoyl)lysine. Reaction R02570. No gene is listed for this step.
(6) Enzyme N6-(dihydrolipoyl)lysine <=> Enzyme N6-(lipoyl)lysine. Reaction R07618 (LFE_0205, LFE_1773), as in step 4 of reaction sequence 30.
(7) Succinyl-CoA <=> Succinate. ATP + Succinate + CoA <=> ADP + Orthophosphate + Succinyl-CoA (R00405, EC 6.2.1.5). Catalysed by succinyl-CoA synthetase alpha subunit: LFE_1799, LFE_1807; succinyl-CoA synthetase beta subunit: LFE_1800.
(8) Succinate <=> Fumarate. Reaction R02164. No gene is listed for this step.
(9) Fumarate <=> (S)-Malate. (S)-Malate <=> Fumarate + H2O (R01082, EC 4.2.1.2). Catalysed by fumarate hydratase, class II: LFE_0989.
(10) (S)-Malate <=> Oxaloacetate. Reaction R00342 (LFE_1495), as in step 2 of reaction sequence 36.

## Reaction sequence 42 (genes listed for only part of it)
(1) Acetyl-CoA <=> Pyruvate. Reaction R01196 (LFE_0043, LFE_2333, LFE_2339, LFE_0042, LFE_2332, LFE_2338, LFE_2330, LFE_0044, LFE_2331, LFE_2337), as in the alternative to steps 1-3 of reaction sequence 30.
(2) Pyruvate <=> Phosphoenolpyruvate. ATP + Pyruvate + H2O <=> AMP + Phosphoenolpyruvate + Orthophosphate (R00199, EC 2.7.9.2). Catalysed by pyruvate, water dikinase: LFE_1916.
(3) Phosphoenolpyruvate <=> Oxaloacetate. Reaction R00345 (LFE_2373), as in step 1 of reaction sequence 36.
(4) Oxaloacetate <=> (S)-Malate. Reaction R00342 (LFE_1495), as in step 2 of reaction sequence 36.
(5) (S)-Malate <=> Fumarate. Reaction R01082 (LFE_0989), as in step 9 of reaction sequence 41.
(6) Fumarate <=> Succinate. Reaction R02164 or R00402. No gene is listed for this step.
(7) Succinate <=> Succinyl-CoA. Reaction R00405 (LFE_1799, LFE_1807, LFE_1800), as in step 7 of reaction sequence 41.
(8) Succinyl-CoA <=> 2-Oxoglutarate. Reaction R01197. No gene is listed for this step.
(9) 2-Oxoglutarate <=> Isocitrate. Reaction R00267 (LFE_1745), as in step 3 of reaction sequence 41.
(10) Isocitrate <=> cis-Aconitate. Reaction R01900 (LFE_1805), as in step 2 of reaction sequence 41.
(11) cis-Aconitate <=> Citrate. Reaction R01325 (LFE_1805), as in step 2 of reaction sequence 41.
(12) Citrate <=> (3S)-Citryl-CoA. Reaction R01322. No gene is listed for this step.
(13) (3S)-Citryl-CoA <=> Oxaloacetate + Acetyl-CoA. (3S)-Citryl-CoA <=> Acetyl-CoA + Oxaloacetate (R00354, EC 4.1.3.34). Catalysed by citryl-CoA lyase: LFE_1804.

## Reaction sequence 43
(1) 5-Phospho-alpha-D-ribose 1-diphosphate <=> 1-(5-Phospho-D-ribosyl)-ATP. 1-(5-Phospho-D-ribosyl)-ATP + Diphosphate <=> ATP + 5-Phospho-alpha-D-ribose 1-diphosphate (R01071, EC 2.4.2.17). Catalysed by ATP phosphoribosyltransferase: LFE_2030; ATP phosphoribosyltransferase regulatory subunit: LFE_1202.
(2) 1-(5-Phospho-D-ribosyl)-ATP <=> Phosphoribosyl-AMP. 1-(5-Phospho-D-ribosyl)-ATP + H2O <=> Phosphoribosyl-AMP + Diphosphate (R04035, EC 3.6.1.31). Catalysed by phosphoribosyl-AMP cyclohydrolase / phosphoribosyl-ATP pyrophosphohydrolase: hisIE (LFE_2023).
(3) Phosphoribosyl-AMP <=> 5-(5-Phospho-D-ribosylaminoformimino)-1-(5-phosphoribosyl)-imidazole-4-carboxamide. Phosphoribosyl-AMP + H2O <=> 5-(5-Phospho-D-ribosylaminoformimino)-1-(5-phosphoribosyl)-imidazole-4-carboxamide (R04037, EC 3.5.4.19). Catalysed by phosphoribosyl-AMP cyclohydrolase / phosphoribosyl-ATP pyrophosphohydrolase: hisIE.
(4) 5-(5-Phospho-D-ribosylaminoformimino)-1-(5-phosphoribosyl)-imidazole-4-carboxamide <=> N-(5'-Phospho-D-1'-ribulosylformimino)-5-amino-1-(5''-phospho-D-ribosyl)-4-imidazolecarboxamide (R04640, EC 5.3.1.16). Catalysed by phosphoribosylformimino-5-aminoimidazole carboxamide ribotide isomerase: LFE_2025.

The pathway described above: Metabolic pathways - Leptospirillum ferrooxidans
KEGG pathway lfc01100
